Gut microbiome atlas model msp_0065: Amino sugar and nucleotide sugar metabolism
Organism: [Ruminococcus] sp. CAG:17 / Blautia sp. 2789STDY5608880 (metagenomic species pangenome msp_0065)
11 reactions.
The model file names no subsystems; reactions are grouped by the subsystem or pathway that their identifiers have in BiGG, VMH, KEGG or MetaCyc, so a group may be only a fragment of its pathway.

1. Hexosaminidase (rxn00016), EC 3.2.1.52
   H2O + Chitobiose → 2 N-Acetyl-D-glucosamine  (cytosol)

2. Protein-N(pai)-phosphohistidine:sugar N(pai)-phosphotransferase (rxn06883), EC 2.7.1.69
   H+ + N-Acetyl-D-glucosamine + Protein N-pros-phosphohistidine → N-Acetyl-D-glucosamine 6-phosphate + Protein histidine  (cytosol)

3. N-Acetyl-D-glucosamine-6-phosphate amidohydrolase (rxn01484), EC 3.5.1.25
   H2O + N-Acetyl-D-glucosamine 6-phosphate → Acetate + D-Glucosamine phosphate  (cytosol)

4. D-Glucosamine-6-phosphate ketol-isomerase(deaminating) (rxn00552), EC 3.5.99.6
   H2O + D-Glucosamine phosphate ⇌ NH3 + D-fructose-6-phosphate  (cytosol)

5. D-Glucosamine 1-phosphate 1,6-phosphomutase (rxn01485), EC 5.4.2.10, 5.4.2.2
   D-Glucosamine1-phosphate ⇌ D-Glucosamine phosphate  (cytosol)

6. Acetyl-CoA:D-glucosamine-1-phosphate N-acetyltransferase (rxn03638), EC 2.3.1.157, 2.3.1.4
   Acetyl-CoA + D-Glucosamine1-phosphate → CoA + H+ + N-Acetyl-D-glucosamine1-phosphate  (cytosol)

7. UTP:N-acetyl-alpha-D-glucosamine-1-phosphate uridylyltransferase (rxn00293), EC 2.7.7.23
   UTP + N-Acetyl-D-glucosamine1-phosphate ⇌ PPi + UDP-N-acetylglucosamine  (cytosol)

8. Phosphoenolpyruvate:UDP-N-acetyl-D-glucosamine (rxn00461), EC 2.5.1.7
   UDP-N-acetylglucosamine + Phosphoenolpyruvate ⇌ Phosphate + H+ + UDP-N-acetylglucosamine enolpyruvate  (cytosol)

9. UDP-N-acetylmuramate:NADP+ oxidoreductase (rxn02284), EC 1.1.1.158
   NADH + H+ + UDP-N-acetylglucosamine enolpyruvate → NAD + UDP-MurNAc  (cytosol)

10. UDP-N-acetylmuramate:NADP+ oxidoreductase (rxn02285), EC 1.1.1.158
   NADPH + H+ + UDP-N-acetylglucosamine enolpyruvate → NADP + UDP-MurNAc  (cytosol)

11. rxn07476, EC 2.7.8.-
   Undecaprenylphosphate + UDP-L-Ara4FN ⇌ UDP + Undecaprenyl phosphate alpha-L-Ara4FN  (cytosol)